Lipid Metabolism in an organism or community that the file does not name
Subsystem of SRR9220472.asm1 (Gibbons-Lab/2021_microbiome_course_data), a genome-scale metabolic model of an organism or community that the file does not name. It holds 7 reactions and 3 genes.
The model file names no subsystems; reactions are grouped by the subsystem or pathway that their identifiers have in BiGG, VMH, KEGG or MetaCyc, so a group may be only a fragment of its pathway.

1. Transport by Glut-5 Transporter into Extracellular Space (GLCRt1)
   D-Glucarate [extracellular space] <-> D-Glucarate [cytosol]

2. Glycerate kinase (GLYCK_1)
   ATP + (R)-Glycerate -> 3-Phospho-D-glycerate + ADP + H+  (cytosol)
   Genes: k141_15_232

3. Glycerophosphodiester phosphodiesterase (Glycerophosphocholine) (GPDDA1_1)
   Sn-Glycero-3-phosphocholine + H2O -> Choline + Glycerol 3-phosphate + H+  (extracellular space)
   Genes: k141_20_133

4. Glycerophosphodiester phosphodiesterase (Glycerophosphoethanolamine) (GPDDA2_1)
   Glycerophosphoglycerol + H2O -> Glycerol 3-phosphate + Glycerol + H+  (extracellular space)
   Genes: k141_20_133

5. Glycerophosphodiester phosphodiesterase (Glycerophosphoserine) (GPDDA3_1)
   Glycerophosphoserine + H2O -> Glycerol 3-phosphate + H+ + L-Serine  (extracellular space)
   Genes: k141_20_133

6. Glycerophosphodiester phosphodiesterase (Glycerophosphoglycerol) (GPDDA4_1)
   Glycerophosphoglycerol [extracellular space] + H2O [cytosol] -> Glycerol 3-phosphate [cytosol] + Glycerol [cytosol] + H+ [cytosol]
   Genes: k141_20_133

7. NAD diphosphatase, peroxisomal (NADDPp_1)
   H2O + NAD+ <-> AMP + NMN + 2 H+  (cytosol)
   Genes: k141_7_539